Nitrogen metabolism in an organism or community that the file does not name
Subsystem of SRR9220520.asm1 (Gibbons-Lab/2021_microbiome_course_data), a genome-scale metabolic model of an organism or community that the file does not name. It holds 6 reactions and 4 genes.
The model file names no subsystems; reactions are grouped by the subsystem or pathway that their identifiers have in BiGG, VMH, KEGG or MetaCyc, so a group may be only a fragment of its pathway.

1. Allantoinase, EC 3.5.2.5
   Allantoin + H2O → Allantoate + H+  (cytosol)
   Genes: k141_14_333

2. Carboxylic acid dissociation
   CO2 + H2O ⇌ Carbonic acid  (cytosol)
   Genes: k141_35_36

3. Nitrite Reductase (Ubiquinole-8, periplasm)
   2 H+ [periplasm] + Nitrite [periplasm] + 3 Ubiquinol-8 [cytosol] → 2 H2O [periplasm] + Ammonium [periplasm] + 3 Ubiquinone-8 [cytosol]

4. Ureidoglycolate hydrolase, EC 3.5.1.116, 3.5.3.19
   H2O + 2 H+ + (-)-Ureidoglycolate → CO2 + Glyoxylate + 2 Ammonium  (cytosol)

5. Glutamate dehydrogenase (NAD), EC 1.4.1.2, 1.4.1.3, 1.4.1.4
   L-Glutamate + H2O + NAD+ ⇌ 2-Oxoglutarate + 2 H+ + NADH + Ammonia  (cytosol)
   Genes: k141_35_30

6. L-glutamate ferredoxin oxidoreductase, EC 1.4.7.1
   2-Oxoglutarate + 2 Reduced ferredoxin + L-Glutamine + 2 H+ → 2 Oxidized ferredoxin + 2 L-Glutamate  (cytosol)
   Genes: k141_14_321